AGORA2 Streptococcus gallolyticus subsp gallolyticus ATCC 43143: Fructose and mannose metabolism
Organism: Streptococcus gallolyticus subsp gallolyticus ATCC 43143
10 reactions and 13 genes.

1. Fucokinase, EC 2.7.1.52
   ATP + L-fucose => ADP + L-Fucose 1-phosphate + proton  (cytosol)
   Genes: g.3836.peg.347

2. mannitol-1-phosphate 5-dehydrogenase, EC 1.1.1.17
   D-Mannitol 1-phosphate + Nicotinamide adenine dinucleotide <=> D-Fructose 6-phosphate + proton + Nicotinamide adenine dinucleotide - reduced  (cytosol)
   Genes: g.3836.peg.2185 or g.3836.peg.2185

3. Mannose-6-Phosphate Isomerase, EC 5.3.1.8
   D-Mannose 6-phosphate <=> D-Fructose 6-phosphate  (cytosol)
   Genes: g.3836.peg.1911

4. UTP:D-Fructose-6-Phosphate 1-Phosphotransferase
   D-Fructose 6-phosphate + UTP => D-Fructose 1,6-bisphosphate + proton + UDP  (cytosol)
   Genes: g.3836.peg.1653

5. Alpha-galactosidase (EC 3.2.1.22)
   Water + mannotriose (beta-1,4) <=> D-Galactose + Melibiose  (cytosol)
   Genes: g.3836.peg.1629 or g.3836.peg.1247 or g.3836.peg.1080 or g.3836.peg.1981

6. xylose isomerase, EC 5.3.1.5
   D-glucose <=> D-Fructose  (cytosol)
   Genes: g.3836.peg.1345

7. Hexokinase (D-Fructose:ATP), EC 2.7.1.1, 2.7.1.4
   ATP + D-Fructose => ADP + D-Fructose 6-phosphate + proton  (cytosol)
   Genes: g.3836.peg.475

8. Ketohexokinase, EC 2.7.1.3
   ATP + D-Fructose => ADP + D-Fructose 1-phosphate + proton  (cytosol)
   Genes: g.3836.peg.789

9. D-Fructose 1-Phosphate D-Glyceraldehyde-3-Phosphate-Lyase, EC 4.1.2.13
   D-Fructose 1-phosphate <=> Dihydroxyacetone phosphate + D-Glyceraldehyde  (cytosol)
   Genes: g.3836.peg.1329

10. Triokinase, EC 2.7.1.28
   ATP + D-Glyceraldehyde => ADP + Glyceraldehyde 3-phosphate + proton  (cytosol)
   Genes: g.3836.peg.176

Genes: g.3836.peg.1329, g.3836.peg.347, g.3836.peg.475, g.3836.peg.789, g.3836.peg.2185, g.3836.peg.1911, g.3836.peg.1629, g.3836.peg.1247, g.3836.peg.1080, g.3836.peg.1981, g.3836.peg.176, g.3836.peg.1345, g.3836.peg.1653